Cardiolipin Biosynthesis CL(8:0/i-15:0/19:0/22:0) (SMP0506174)

Organism: Mus musculus
Category: Metabolite Pathway / Metabolic

Summary
Cardiolipin (CL) is an important component of the inner mitochondrial membrane where it constitutes about 20% of the total lipid composition. It is essential for the optimal function of numerous enzymes that are involved in mitochondrial energy metabolism (Wikipedia). Cardiolipin biosynthesis occurs mainly in the mitochondria, but there also exists an alternative synthesis route for CDP-diacylglycerol that takes place in the endoplasmic reticulum. This second route may supplement this pathway. All membrane-localized enzymes are coloured dark green in the image. First, dihydroxyacetone phosphate (or glycerone phosphate) from glycolysis is used by the cytosolic enzyme glycerol-3-phosphate dehydrogenase [NAD(+)] to synthesize sn-glycerol 3-phosphate. Second, the mitochondrial outer membrane enzyme glycerol-3-phosphate acyltransferase esterifies an acyl-group to the sn-1 position of sn-glycerol 3-phosphate to form 1-acyl-sn-glycerol 3-phosphate (lysophosphatidic acid or LPA). Third, the enzyme 1-acyl-sn-glycerol-3-phosphate acyltransferase converts LPA into phosphatidic acid (PA or 1,2-diacyl-sn-glycerol 3-phosphate) by esterifying an acyl-group to the sn-2 position of the glycerol backbone. PA is then transferred to the inner mitochondrial membrane to continue cardiolipin synthesis. Fourth, magnesium-dependent phosphatidate cytidylyltransferase catalyzes the conversion of PA into CDP-diacylglycerol. Fifth, CDP-diacylglycerol--glycerol-3-phosphate 3-phosphatidyltransferase synthesizes phosphatidylglycerophosphate (PGP). Sixth, phosphatidylglycerophosphatase and protein-tyrosine phosphatase dephosphorylates PGP to form phosphatidylglycerol (PG). Last, cardiolipin synthase catalyzes the synthesis of cardiolipin by transferring a phosphatidyl group from a second CDP-diacylglycerol to PG. It requires a divalent metal cation cofactor.

Reactions among these elements
1. Dihydroxyacetone phosphate + NADH => Glycerol 3-phosphate + NAD; enzyme: Glycerol-3-phosphate dehydrogenase [NAD(+)], cytoplasmic (Gpd1)
2. Octanoyl-CoA + Glycerol 3-phosphate => Coenzyme A + LysoPA(8:0/0:0); enzyme: Glycerol-3-phosphate acyltransferase (Gpam)
3. LysoPA(8:0/0:0) + Isopentadecanoyl-CoA => Coenzyme A + PA(8:0/i-15:0); enzyme: 1-Acyl-sn-glycerol-3-phosphate acyltransferase epsilon

Proteins
Glycerol-3-phosphate dehydrogenase [NAD(+)], cytoplasmic (Gpd1, P13707); Glycerol-3-phosphate dehydrogenase [NAD(+)], cytoplasmic (Gpd1, Q5DTS5); 1-Acyl-sn-glycerol-3-phosphate acyltransferase epsilon (Agpat5, Q9D1E8); 1-acyl-sn-glycerol-3-phosphate acyltransferase epsilon (Agpat5, Q8CGN6); Phosphatidate cytidylyltransferase 2 (Cds2, Q99L43); Phosphatidate cytidylyltransferase 2 (Cds2, Q6NSU1); CDP-diacylglycerol--glycerol-3-phosphate 3-phosphatidyltransferase, mitochondrial (Pgs1, Q8BHF7); CDP-diacylglycerol--glycerol-3-phosphate 3-phosphatidyltransferase, mitochondrial (Pgs1, Q8R4R7); Phosphatidylglycerophosphatase and protein-tyrosine phosphatase 1 (Ptpmt1, Q66GT5); Phosphatidylglycerophosphatase and protein-tyrosine phosphatase 1 (Ptpmt1, Q9D622); Glycerol-3-phosphate acyltransferase; Cardiolipin synthase

Genes in the diagram
Gpam, Crls1

Metabolites
Coenzyme A; Cytidine monophosphate; Cytidine triphosphate; Dihydroxyacetone phosphate; Glycerol 3-phosphate; Hydrogen Ion; Isopentadecanoyl-CoA; LysoPA(8:0/0:0); NAD; NADH; Octanoyl-CoA; PA(8:0/i-15:0); PG(16:0/16:0); Phosphate; Pyrophosphate; Water

References
PMID 3027100, PMID 3755721, PMID 3015943, PMID 1721057, PMID 16682971, PMID 16141072